C_acetobutylicum (DriesClose/Validation-PaRMMoSaHN): sucrose degradation IV (sucrose phosphorylase)
Organism: an organism or community that the file does not name
12 reactions and 4 genes.

reaction | equation | compartment | EC | gene rule | PMID
ATP:D-fructose 6-phosphotransferase | ATP + D-Fructose => H+ + ADP + D-fructose-6-phosphate | cytosol | 2.7.1.4 | BCPNCO_02355 | -
D-glucose-6-phosphate aldose-ketose-isomerase | D-glucose-6-phosphate <=> D-fructose-6-phosphate | cytosol | 5.3.1.9 | BCPNCO_13750 | -
beta-D-Glucose 6-phosphate ketol-isomerase | beta-D-Glucose 6-phosphate <=> D-fructose-6-phosphate | cytosol | 5.3.1.9 | BCPNCO_13750 | -
alpha-D-Glucose 1-phosphate 1,6-phosphomutase | Glucose-1-phosphate <=> D-glucose-6-phosphate | cytosol | 5.4.2.2, 2.7.5.1 | BCPNCO_11940 | -
alpha-D-Glucose 6-phosphate ketol-isomerase | D-glucose-6-phosphate <=> beta-D-Glucose 6-phosphate | cytosol | 5.3.1.9 | BCPNCO_13750 | -
alpha-D-glucose 1,6-phosphomutase | Glucose-1-phosphate <=> beta-D-Glucose 6-phosphate | cytosol | 5.4.2.2, 2.7.5.1 | BCPNCO_11940 | -
D-Ribose 1,5-phosphomutase | Ribose 1-phosphate <=> ribose-5-phosphate | cytosol | 5.4.2.7, 2.7.5.6 | BCPNCO_10615 or BCPNCO_11940 | -
alpha-D-Hexose 1-phosphate 1,6-phosphomutase | alpha-D-Hexose 1-phosphate <=> alpha-D-Hexose 6-phosphate | cytosol | 5.4.2.2, 2.7.5.1 | BCPNCO_11940 | -
ATP:D-fructose 6-phosphotransferase | ATP + D-Fructose => H+ + ADP + 6-O-phosphonato-beta-D-fructofuranose | cytosol | 2.7.1.4 | BCPNCO_02355 | -
alpha-D-Glucose 6-phosphate ketol-isomerase | 6-O-phosphonato-alpha-D-glucopyranose <=> 6-O-phosphonato-beta-D-fructofuranose | cytosol | 5.3.1.9 | BCPNCO_13750 | -
D-Ribose 1,5-phosphomutase | Ribose 1-phosphate <=> alpha-D-Ribose 5-phosphate | cytosol | 5.4.2.7, 2.7.5.6 | BCPNCO_10615 or BCPNCO_11940 | -
ATP:D-fructose 6-phosphotransferase | ATP + FRUCTOSE => H+ + ADP + 6-O-phosphonato-beta-D-fructofuranose | cytosol | 2.7.1.4 | BCPNCO_02355 | -